One subsystem of Path2Models BMID000000140607, a genome-scale metabolic model of Methanococcus vannielii (strain SB / ATCC 35089 / DSM 1224): 1 reaction and 4 genes.
The model assigns no subsystems; reactions are grouped by the KEGG pathway of their KEGG reaction, so a group may be only a fragment of its pathway. Arrows are two-way because the pipeline did not curate directions.

1. UDP-glucose:NAD+ 6-oxidoreductase, EC 1.1.1.22
   H2O + UDP-D-glucose(2-) + 2 NAD(+) ⇌ 3 H(+) + 2 NADH(2-) + UDP-alpha-D-glucuronate(3-)  (intracellular)
   Genes: MEVAN_RS02120 [Mevan_0413] or MetaCyc_GI04_206_MONOMER or MetaCyc_GI04_1633_MONOMER or MetaCyc_GI04_418_MONOMER

Genes: MEVAN_RS02120, MetaCyc_GI04_206_MONOMER, MetaCyc_GI04_1633_MONOMER, MetaCyc_GI04_418_MONOMER

Subsystem: Ascorbate and aldarate metabolism